The Consensus Genome-Scale Metabolic Model of Yeast (hongzhonglu/yeast_GEM_multi_omics_analysis): Oxidative phosphorylation
Organism: Saccharomyces cerevisiae S288C
15 reactions and 82 genes.

reaction | equation | compartment | EC | gene rule | PMID
ATP synthase | ADP [mitochondrion] + 3 H+ [cytoplasm] + phosphate [mitochondrion] → ATP [mitochondrion] + 2 H+ [mitochondrion] + H2O [mitochondrion] | several | 3.6.3.14 | (ATP8 [Q0080] and ATP6 [Q0085] and OLI1 [Q0130] and ATP1 [YBL099W] and ATP3 [YBR039W] and ATP16 [YDL004W] and ATP5 [YDR298C] and TIM11 [YDR322C-A] and ATP17 [YDR377W] and ATP2 [YJR121W] and ATP7 [YKL016C] and ATP14 [YLR295C] and ATP18 [YML081C-A] and ATP4 [YPL078C] and ATP15 [YPL271W]) or (ATP8 [Q0080] and ATP6 [Q0085] and OLI1 [Q0130] and ATP1 [YBL099W] and ATP3 [YBR039W] and ATP16 [YDL004W] and ATP5 [YDR298C] and ATP17 [YDR377W] and ATP2 [YJR121W] and ATP7 [YKL016C] and ATP14 [YLR295C] and ATP18 [YML081C-A] and ATP4 [YPL078C] and ATP15 [YPL271W] and ATP20 [YPR020W]) or (ATP8 [Q0080] and ATP6 [Q0085] and OLI1 [Q0130] and ATP1 [YBL099W] and ATP3 [YBR039W] and ATP16 [YDL004W] and ATP5 [YDR298C] and TIM11 [YDR322C-A] and ATP17 [YDR377W] and ATP2 [YJR121W] and ATP7 [YKL016C] and ATP14 [YLR295C] and ATP18 [YML081C-A] and ATP4 [YPL078C] and ATP15 [YPL271W] and ATP12 [YJL180C] and ATP10 [YLR393W] and ATP11 [YNL315C] and ATP19 [YOL077W-A] and VMA9 [YCL005W-A]) | -
ATPase, cytosolic | ATP [cytoplasm] + H2O [cytoplasm] → ADP [cytoplasm] + H+ [extracellular] + phosphate [cytoplasm] | several | 3.6.1.5, 3.6.3.6 | (PMP1 [YCR024C-A] and PMP2 [YEL017C-A] and PMA1 [YGL008C]) or (PMP1 [YCR024C-A] and PMP2 [YEL017C-A] and PMA2 [YPL036W]) or YND1 [YER005W] | -
Heme O synthase | farnesyl diphosphate + ferroheme b + H2O → diphosphate + heme o | mitochondrion | 2.5.1.- | COX10 [YPL172C] | -
inorganic diphosphatase | diphosphate + H2O → H+ + 2 phosphate | cytoplasm | 3.6.1.1 | IPP1 [YBR011C] | -
inorganic diphosphatase | diphosphate + H2O → H+ + 2 phosphate | mitochondrion | 3.6.1.1 | PPA2 [YMR267W] | -
succinate dehydrogenase (ubiquinone-6) | succinate + ubiquinone-6 ⇌ fumarate + ubiquinol-6 | mitochondrion | 1.3.5.1 | (SDH4 [YDR178W] and SDH9 [YJL045W] and SDH3 [YKL141W] and SDH2 [YLL041C]) or (SDH4 [YDR178W] and SDH3 [YKL141W] and SDH1 [YKL148C] and SDH2 [YLL041C]) or (SHH4 [YLR164W] and SDH9 [YJL045W] and SDH3 [YKL141W] and SDH2 [YLL041C]) | -
V-ATPase, Golgi | ATP [cytoplasm] + H+ [cytoplasm] + H2O [cytoplasm] → ADP [cytoplasm] + 2 H+ [Golgi] + phosphate [cytoplasm] | several | 3.1.-.-, 3.6.3.14 | VMA2 [YBR127C] and VMA1 [YDL185W] and VMA3 [YEL027W] and VMA8 [YEL051W] and VMA7 [YGR020C] and VMA16 [YHR026W] and VMA10 [YHR039C-A] and VMA5 [YKL080W] and VMA6 [YLR447C] and STV1 [YMR054W] and VMA4 [YOR332W] and VMA11 [YPL234C] and VMA13 [YPR036W] | -
V-ATPase, vacuole | ATP [cytoplasm] + H+ [cytoplasm] + H2O [cytoplasm] → ADP [cytoplasm] + 2 H+ [vacuole] + phosphate [cytoplasm] | several | 3.1.-.-, 3.6.3.14 | VMA2 [YBR127C] and VMA1 [YDL185W] and VMA3 [YEL027W] and VMA8 [YEL051W] and VMA7 [YGR020C] and VMA16 [YHR026W] and VMA10 [YHR039C-A] and VMA5 [YKL080W] and VMA6 [YLR447C] and VPH1 [YOR270C] and VMA4 [YOR332W] and VMA11 [YPL234C] and VMA13 [YPR036W] | -
acetyl-CoA ACP transacylase | acetyl-CoA + ACP1 ⇌ acetyl-ACP + CoA | mitochondrion | - | ACP1 [YKL192C] | -
B-ketoacyl-ACP synthase (acetoacetyl-ACP) | acetyl-ACP + carboxyacetyl-ACP + H+ → CO2 + ACP1 + acetoacetyl-ACP | mitochondrion | 2.3.1.41 | CEM1 [YER061C] and ACP1 [YKL192C] | -
malonyl-CoA-ACP transacylase | malonyl-CoA + ACP1 ⇌ carboxyacetyl-ACP + CoA | mitochondrion | 2.3.1.39 | ACP1 [YKL192C] and MCT1 [YOR221C] | -
B-ketoacyl-ACP synthase (3-oxo-hexanoyl-ACP) | carboxyacetyl-ACP + H+ + butanoyl-ACP → CO2 + ACP1 + 3-oxo-hexanoyl-ACP | mitochondrion | 2.3.1.41 | CEM1 [YER061C] and ACP1 [YKL192C] | -
B-ketoacyl-ACP synthase (3-oxo-octanoyl-ACP) | carboxyacetyl-ACP + H+ + hexanoyl-ACP → CO2 + ACP1 + 3-oxo-octanoyl-ACP | mitochondrion | 2.3.1.41 | CEM1 [YER061C] and ACP1 [YKL192C] | -
ferrocytochrome-c:oxygen oxidoreductase | ferrocytochrome c [mitochondrion] + 1.266 H+ [mitochondrion] + 0.25 oxygen [mitochondrion] → ferricytochrome c [mitochondrion] + 0.633 H+ [cytoplasm] + 0.5 H2O [mitochondrion] | several | 1.9.3.1 | (COX1 [Q0045] and COX2 [Q0250] and COX3 [Q0275] and COX9 [YDL067C] and CYC7 [YEL039C] and COX4 [YGL187C] and COX13 [YGL191W] and COX6 [YHR051W] and COX5B [YIL111W] and COX12 [YLR038C] and COX8 [YLR395C] and COX7 [YMR256C]) or (COX1 [Q0045] and COX2 [Q0250] and COX3 [Q0275] and COX9 [YDL067C] and CYC7 [YEL039C] and COX4 [YGL187C] and COX13 [YGL191W] and COX6 [YHR051W] and COX12 [YLR038C] and COX8 [YLR395C] and COX7 [YMR256C] and COX5A [YNL052W]) or (COX1 [Q0045] and COX2 [Q0250] and COX3 [Q0275] and COX9 [YDL067C] and COX4 [YGL187C] and COX13 [YGL191W] and COX6 [YHR051W] and COX5B [YIL111W] and CYC1 [YJR048W] and COX12 [YLR038C] and COX8 [YLR395C] and COX7 [YMR256C]) or (COX1 [Q0045] and COX2 [Q0250] and COX3 [Q0275] and COX9 [YDL067C] and COX4 [YGL187C] and COX13 [YGL191W] and COX6 [YHR051W] and CYC1 [YJR048W] and COX12 [YLR038C] and COX8 [YLR395C] and COX7 [YMR256C] and COX5A [YNL052W]) or (COX1 [Q0045] and COX2 [Q0250] and COX3 [Q0275] and COX9 [YDL067C] and COX23 [YHR116W] and COX20 [YDR231C] and COX18 [YGR062C] and COX16 [YJL003W] and COX11 [YPL132W] and COX19 [YLL018C-A]) | -
ubiquinol:ferricytochrome c reductase | 2 ferricytochrome c [mitochondrion] + 1.266 H+ [mitochondrion] + ubiquinol-6 [mitochondrion] → 2 ferrocytochrome c [mitochondrion] + 2.532 H+ [cytoplasm] + ubiquinone-6 [mitochondrion] | several | 1.10.2.2 | (COB [Q0105] and COR1 [YBL045C] and QCR7 [YDR529C] and RIP1 [YEL024W] and CYC7 [YEL039C] and QCR6 [YFR033C] and QCR9 [YGR183C] and QCR10 [YHR001W-A] and QCR8 [YJL166W] and CYT1 [YOR065W] and QCR2 [YPR191W]) or (COB [Q0105] and COR1 [YBL045C] and QCR7 [YDR529C] and RIP1 [YEL024W] and QCR6 [YFR033C] and QCR9 [YGR183C] and QCR10 [YHR001W-A] and QCR8 [YJL166W] and CYC1 [YJR048W] and CYT1 [YOR065W] and QCR2 [YPR191W]) | -

Genes: ACP1, ATP8, ATP6, OLI1, ATP1, ATP3, ATP16, ATP5, TIM11, ATP17, ATP2, ATP7, ATP14, ATP18, ATP4, ATP15, ATP20, ATP12, ATP10, ATP11, ATP19, VMA9, PMP1, PMP2, PMA1, PMA2, YND1, COX1, COX2, COX3, COX9, CYC7, COX4, COX13, COX6, COX5B, COX12, COX8, COX7, COX5A, CYC1, COX23, COX20, COX18, COX16, COX11, COX19, COB, COR1, QCR7, RIP1, QCR6, QCR9, QCR10, QCR8, CYT1, QCR2, COX10, IPP1, PPA2, MCT1, SDH4, SDH9, SDH3, SDH2, SDH1, SHH4, CEM1, VMA2, VMA1, VMA3, VMA8, VMA7, VMA16, VMA10, VMA5, VMA6, STV1, VMA4, VMA11, VMA13, VPH1